One subsystem of Streptococcus_pyogenes_MGAS6180_SEED_model (yw595/SEED), a genome-scale metabolic model of Streptococcus pyogenes MGAS6180: 5 reactions and 4 genes.
The model file names no subsystems; reactions are grouped by the subsystem or pathway that their identifiers have in BiGG, VMH, KEGG or MetaCyc, so a group may be only a fragment of its pathway.

reaction | equation | compartment | EC | gene rule | PMID
ATP:nicotinamide-nucleotide adenylyltransferase | ATP + Nicotinamide ribonucleotide ⇌ NAD + PPi | cytosol | 2.7.7.18 | peg.398 | -
Nicotinate D-ribonucleotide phosphohydrolase | H2O + Nicotinate ribonucleotide → Phosphate + H+ + Nicotinate D-ribonucleoside | cytosol | 3.1.3.5 | peg.1042 | -
Nicotinate D-ribonucleoside:orthophosphate ribosyltransferase | Phosphate + Nicotinate D-ribonucleoside ⇌ Niacin + Ribose 1-phosphate | cytosol | 2.4.2.1 | peg.1062 and peg.1063 | -
N-Ribosylnicotinamide:orthophosphate ribosyltransferase | Phosphate + N-Ribosylnicotinamide ⇌ Nicotinamide + Ribose 1-phosphate | cytosol | 2.4.2.1 | peg.1062 and peg.1063 | -
Nicotinamide ribonucleotide phosphohydrolase | H2O + Nicotinamide ribonucleotide → Phosphate + H+ + N-Ribosylnicotinamide | cytosol | 3.1.3.5 | peg.1042 | -

Subsystem: Nicotinate and nicotinamide metabolism